Organism: Bos taurus
Category: Metabolic

Summary:
A triglyceride (TG, triacylglycerol, TAG, or triacylglyceride) is an ester derived from glycerol and three fatty acids. Triglycerides are the main constituents of body fat in humans and other animals, as well as vegetable fat. They are also present in the blood to enable the bidirectional transference of adipose fat and blood glucose from the liver, and are a major component of human skin oils (Wikipedia). De novo biosynthesis of triglycerides is also known as the phosphatidic acid pathway, and it is mainly associated with the liver and adipose tissue. All membrane-localized enzymes are coloured dark green in the image. First, dihydroxyacetone phosphate (or glycerone phosphate) from glycolysis is used by the cytosolic enzyme glycerol-3-phosphate dehydrogenase [NAD(+)] to synthesize sn-glycerol 3-phosphate. Second, the mitochondrial outer membrane enzyme glycerol-3-phosphate acyltransferase esterifies an acyl-group to the sn-1 position of sn-glycerol 3-phosphate to form 1-acyl-sn-glycerol 3-phosphate (lysophosphatidic acid or LPA). The next three steps are localized to the endoplasmic reticulum membrane. The enzyme 1-acyl-sn-glycerol-3-phosphate acyltransferase converts LPA into phosphatidic acid (1,2-diacyl-sn-glycerol 3-phosphate) by esterifying an acyl-group to the sn-2 position of the glycerol backbone. Next, magnesium-dependent phosphatidate phosphatase catalyzes the conversion of phosphatidic acid into diacylglycerol. Last, the enzyme diacylglycerol O-acyltransferase synthesizes triacylglycerol from diacylglycerol and a fatty acyl-CoA.

Reactions and transport:
1. NADH + Dihydroxyacetone phosphate + Hydrogen Ion => NAD + Glycerol 3-phosphate; catalysed by Glycerol-3-phosphate dehydrogenase [NAD(+)], cytoplasmic (GPD1)
2. Myristoleoyl-CoA + Glycerol 3-phosphate => Coenzyme A + LPA(14:1(9Z)/0:0); catalysed by Dihydroxyacetone phosphate acyltransferase (GNPAT)
3. Transport: LPA(14:1(9Z)/0:0) [Mitochondrial Outer Membrane] => LPA(14:1(9Z)/0:0) [Endoplasmic Reticulum Membrane]
4. alpha-Linolenoyl-CoA + LPA(14:1(9Z)/0:0) => Coenzyme A + PA(14:1(9Z)/18:3(9Z,12Z,15Z)); catalysed by 1-acyl-sn-glycerol-3-phosphate acyltransferase alpha (AGPAT1)
5. Water + PA(14:1(9Z)/18:3(9Z,12Z,15Z)) => DG(14:1(9Z)/18:3(9Z,12Z,15Z)/0:0) + Phosphate; catalysed by Lipin 1 (LPIN1)
6. Eicosapentaenoyl-CoA + DG(14:1(9Z)/18:3(9Z,12Z,15Z)/0:0) => Coenzyme A + TG(14:1(9Z)/18:3(9Z,12Z,15Z)/20:5(5Z,8Z,11Z,14Z,17Z)); catalysed by Diacylglycerol O-acyltransferase 1 (DGAT1)

Linked pathways:
Glycolysis via Dihydroxyacetone phosphate

Proteins:
Glycerol-3-phosphate dehydrogenase [NAD(+)], cytoplasmic (GPD1, Q5EA88); Dihydroxyacetone phosphate acyltransferase (GNPAT, A4IF87); Lipin 1 (LPIN1, E1BPE8); Diacylglycerol O-acyltransferase 1 (DGAT1, Q8MK44); 1-acyl-sn-glycerol-3-phosphate acyltransferase alpha (AGPAT1, Q95JH2)

Metabolites:
Coenzyme A; DG(14:1(9Z)/18:3(9Z,12Z,15Z)/0:0); Dihydroxyacetone phosphate; Eicosapentaenoyl-CoA; Glycerol 3-phosphate; Hydrogen Ion; LPA(14:1(9Z)/0:0); Myristoleoyl-CoA; NAD; NADH; PA(14:1(9Z)/18:3(9Z,12Z,15Z)); Phosphate; TG(14:1(9Z)/18:3(9Z,12Z,15Z)/20:5(5Z,8Z,11Z,14Z,17Z)); Water; alpha-Linolenoyl-CoA

Pathway: De Novo Triacylglycerol Biosynthesis TG(14:1(9Z)/18:3(9Z,12Z,15Z)/20:5(5Z,8Z,11Z,14Z,17Z)) (SMP0073312, PW074328)